One subsystem of tarmod2 (hongzhonglu/AlphaGEM), a genome-scale metabolic model of Saccharomyces cerevisiae S288C: 7 reactions and 5 genes.

- carbon dioxide + H2O <-> bicarbonate + H+ in the mitochondrion. bicarbonate formation, no gene assigned.
- carbon dioxide + H2O <-> bicarbonate + H+ in the nucleus. bicarbonate formation, no gene assigned.
- carbon dioxide + H2O <-> bicarbonate + H+ in the cytosol. bicarbonate formation, encoded by Q5AJ71.
- carbon dioxide + H2O <-> bicarbonate + H+ in the extracellular space. bicarbonate formation, no gene assigned.
- NADH + 2 oxygen + 2 nitric oxide -> H+ + NAD + 2 nitrate in the cytosol. nitric oxide, NADH2:oxygen oxidoreductase (EC 1.14.12.17), encoded by A0A1D8PU81 or Q59MV6 or Q59MV9. added after new annotation (PR #142) | MetaNetX ID curated (PR #220) | KEGG ID curated (PR #220)
- NADPH + 2 oxygen + 2 nitric oxide -> H+ + NADP(+) + 2 nitrate in the cytosol. nitric oxide, NADPH2:oxygen oxidoreductase (EC 1.14.12.17), encoded by A0A1D8PU81 or Q59MV6 or Q59MV9. added after new annotation (PR #142)
- FMNH2 + oxygen + Ethylnitronate <-> acetaldehyde + FMN + 2 H+ + H2O + Nitrite in the cytosol. ethylnitronate:oxygen 2-oxidoreductase (nitrite-forming) (EC 1.13.12.16), encoded by A0A1D8PRG2. added after new annotation (PR #142)

Genes: Q5AJ71, A0A1D8PU81, Q59MV6, Q59MV9, A0A1D8PRG2

Subsystem: Nitrogen metabolism